Pathway: Fatty acid metabolism - Escherichia coli JJ1886
KEGG pathway ecoj01212
Organism: Escherichia coli JJ1886 (Prokaryotes > Bacteria > Enterobacteria > Escherichia)
The steps and any description are KEGG's general ones. This genome's genes are matched to them by orthology.
Class: Pathway map

Fatty acid biosynthesis, elongation (module M00083, complete in this genome):
1. Acetyl-[acyl-carrier protein] + Malonyl-[acyl-carrier protein] => Acetoacetyl-[acp]. Acetyl-[acyl-carrier protein] + Malonyl-[acyl-carrier protein] <=> Acetoacetyl-[acp] + CO2 + Acyl-carrier protein (R04355, EC 2.3.1.179, 2.3.1.41). Catalysed by 3-oxoacyl-[acyl-carrier-protein] synthase I: P423_12950; 3-oxoacyl-[acyl-carrier-protein] synthase II: P423_05890.
2. Acetoacetyl-[acp] => (3R)-3-Hydroxybutanoyl-[acyl-carrier protein]. (3R)-3-Hydroxybutanoyl-[acyl-carrier protein] + NADP+ <=> Acetoacetyl-[acp] + NADPH + H+ (R04533, EC 1.1.1.100). Catalysed by 3-oxoacyl-[acyl-carrier protein] reductase: fabG (P423_05880).
3. (3R)-3-Hydroxybutanoyl-[acyl-carrier protein] => But-2-enoyl-[acyl-carrier protein]. (3R)-3-Hydroxybutanoyl-[acyl-carrier protein] <=> But-2-enoyl-[acyl-carrier protein] + H2O (R04428, EC 4.2.1.59). Catalysed by 3-hydroxyacyl-[acyl-carrier protein] dehydratase / trans-2-decenoyl-[acyl-carrier protein] isomerase: P423_05250; 3-hydroxyacyl-[acyl-carrier-protein] dehydratase: P423_00960.
4. But-2-enoyl-[acyl-carrier protein] => Butyryl-[acp]. Butyryl-[acp] + NAD+ <=> But-2-enoyl-[acyl-carrier protein] + NADH + H+ (R04429, EC 1.3.1.9). Catalysed by enoyl-[acyl-carrier protein] reductase I: P423_07610. Alternatively: Butyryl-[acp] + NADP+ <=> But-2-enoyl-[acyl-carrier protein] + NADPH + H+ (R04430, EC 1.3.1.10). Catalysed by enoyl-[acyl-carrier protein] reductase I: P423_07610.
5. Butyryl-[acp] + Malonyl-[acyl-carrier protein] => 3-Oxohexanoyl-[acp]. Butyryl-[acp] + Malonyl-[acyl-carrier protein] <=> 3-Oxohexanoyl-[acp] + CO2 + Acyl-carrier protein (R04952, EC 2.3.1.179, 2.3.1.41). Catalysed by 3-oxoacyl-[acyl-carrier-protein] synthase I: P423_12950; 3-oxoacyl-[acyl-carrier-protein] synthase II: P423_05890.
6. 3-Oxohexanoyl-[acp] => (3R)-3-Hydroxyhexanoyl-[acyl-carrier protein]. (3R)-3-Hydroxyhexanoyl-[acyl-carrier protein] + NADP+ <=> 3-Oxohexanoyl-[acp] + NADPH + H+ (R04953, EC 1.1.1.100). Catalysed by 3-oxoacyl-[acyl-carrier protein] reductase: fabG.
7. (3R)-3-Hydroxyhexanoyl-[acyl-carrier protein] => trans-Hex-2-enoyl-[acp]. (3R)-3-Hydroxyhexanoyl-[acyl-carrier protein] <=> trans-Hex-2-enoyl-[acp] + H2O (R04954, EC 4.2.1.59). Catalysed by 3-hydroxyacyl-[acyl-carrier protein] dehydratase / trans-2-decenoyl-[acyl-carrier protein] isomerase: P423_05250; 3-hydroxyacyl-[acyl-carrier-protein] dehydratase: P423_00960.
8. trans-Hex-2-enoyl-[acp] => Hexanoyl-[acp]. Hexanoyl-[acp] + NAD+ <=> trans-Hex-2-enoyl-[acp] + NADH + H+ (R04955, EC 1.3.1.9). Catalysed by enoyl-[acyl-carrier protein] reductase I: P423_07610. Alternatively: Hexanoyl-[acp] + NADP+ <=> trans-Hex-2-enoyl-[acp] + NADPH + H+ (R04956, EC 1.3.1.10). Catalysed by enoyl-[acyl-carrier protein] reductase I: P423_07610.
9. Hexanoyl-[acp] + Malonyl-[acyl-carrier protein] => 3-Oxooctanoyl-[acp]. Hexanoyl-[acp] + Malonyl-[acyl-carrier protein] <=> 3-Oxooctanoyl-[acp] + CO2 + Acyl-carrier protein (R04957, EC 2.3.1.179, 2.3.1.41). Catalysed by 3-oxoacyl-[acyl-carrier-protein] synthase I: P423_12950; 3-oxoacyl-[acyl-carrier-protein] synthase II: P423_05890.
10. 3-Oxooctanoyl-[acp] => (3R)-3-Hydroxyoctanoyl-[acyl-carrier protein]. (3R)-3-Hydroxyoctanoyl-[acyl-carrier protein] + NADP+ <=> 3-Oxooctanoyl-[acp] + NADPH + H+ (R04536, EC 1.1.1.100). Catalysed by 3-oxoacyl-[acyl-carrier protein] reductase: fabG.
11. (3R)-3-Hydroxyoctanoyl-[acyl-carrier protein] => trans-Oct-2-enoyl-[acp]. (3R)-3-Hydroxyoctanoyl-[acyl-carrier protein] <=> trans-Oct-2-enoyl-[acp] + H2O (R04537, EC 4.2.1.59). Catalysed by 3-hydroxyacyl-[acyl-carrier protein] dehydratase / trans-2-decenoyl-[acyl-carrier protein] isomerase: P423_05250; 3-hydroxyacyl-[acyl-carrier-protein] dehydratase: P423_00960.
12. trans-Oct-2-enoyl-[acp] => Octanoyl-[acp]. Octanoyl-[acp] + NAD+ <=> trans-Oct-2-enoyl-[acp] + NADH + H+ (R04958, EC 1.3.1.9). Catalysed by enoyl-[acyl-carrier protein] reductase I: P423_07610. Alternatively: Octanoyl-[acp] + NADP+ <=> trans-Oct-2-enoyl-[acp] + NADPH + H+ (R04959, EC 1.3.1.10). Catalysed by enoyl-[acyl-carrier protein] reductase I: P423_07610.
13. Octanoyl-[acp] + Malonyl-[acyl-carrier protein] => 3-Oxodecanoyl-[acp]. Octanoyl-[acp] + Malonyl-[acyl-carrier protein] <=> 3-Oxodecanoyl-[acp] + CO2 + Acyl-carrier protein (R04960, EC 2.3.1.179, 2.3.1.41). Catalysed by 3-oxoacyl-[acyl-carrier-protein] synthase I: P423_12950; 3-oxoacyl-[acyl-carrier-protein] synthase II: P423_05890.
14. 3-Oxodecanoyl-[acp] => (3R)-3-Hydroxydecanoyl-[acyl-carrier protein]. (3R)-3-Hydroxydecanoyl-[acyl-carrier protein] + NADP+ <=> 3-Oxodecanoyl-[acp] + NADPH (R04534, EC 1.1.1.100). Catalysed by 3-oxoacyl-[acyl-carrier protein] reductase: fabG.
15. (3R)-3-Hydroxydecanoyl-[acyl-carrier protein] => trans-Dec-2-enoyl-[acp]. (3R)-3-Hydroxydecanoyl-[acyl-carrier protein] <=> trans-Dec-2-enoyl-[acp] + H2O (R04535, EC 4.2.1.59). Catalysed by 3-hydroxyacyl-[acyl-carrier protein] dehydratase / trans-2-decenoyl-[acyl-carrier protein] isomerase: P423_05250; 3-hydroxyacyl-[acyl-carrier-protein] dehydratase: P423_00960.
16. trans-Dec-2-enoyl-[acp] => Decanoyl-[acp]. Decanoyl-[acp] + NAD+ <=> trans-Dec-2-enoyl-[acp] + NADH + H+ (R04961, EC 1.3.1.9). Catalysed by enoyl-[acyl-carrier protein] reductase I: P423_07610. Alternatively: Decanoyl-[acp] + NADP+ <=> trans-Dec-2-enoyl-[acp] + NADPH + H+ (R04962, EC 1.3.1.10). Catalysed by enoyl-[acyl-carrier protein] reductase I: P423_07610.
17. Decanoyl-[acp] + Malonyl-[acyl-carrier protein] => 3-Oxododecanoyl-[acp]. Decanoyl-[acp] + Malonyl-[acyl-carrier protein] <=> 3-Oxododecanoyl-[acp] + CO2 + Acyl-carrier protein (R04963, EC 2.3.1.179, 2.3.1.41). Catalysed by 3-oxoacyl-[acyl-carrier-protein] synthase I: P423_12950; 3-oxoacyl-[acyl-carrier-protein] synthase II: P423_05890.
18. 3-Oxododecanoyl-[acp] => (3R)-3-Hydroxydodecanoyl-[acyl-carrier protein]. (3R)-3-Hydroxydodecanoyl-[acyl-carrier protein] + NADP+ <=> 3-Oxododecanoyl-[acp] + NADPH + H+ (R04964, EC 1.1.1.100). Catalysed by 3-oxoacyl-[acyl-carrier protein] reductase: fabG.
19. (3R)-3-Hydroxydodecanoyl-[acyl-carrier protein] => trans-Dodec-2-enoyl-[acp]. (3R)-3-Hydroxydodecanoyl-[acyl-carrier protein] <=> trans-Dodec-2-enoyl-[acp] + H2O (R04965, EC 4.2.1.59). Catalysed by 3-hydroxyacyl-[acyl-carrier protein] dehydratase / trans-2-decenoyl-[acyl-carrier protein] isomerase: P423_05250; 3-hydroxyacyl-[acyl-carrier-protein] dehydratase: P423_00960.
20. trans-Dodec-2-enoyl-[acp] => Dodecanoyl-[acyl-carrier protein]. Dodecanoyl-[acyl-carrier protein] + NAD+ <=> trans-Dodec-2-enoyl-[acp] + NADH + H+ (R04724, EC 1.3.1.9). Catalysed by enoyl-[acyl-carrier protein] reductase I: P423_07610. Alternatively: Dodecanoyl-[acyl-carrier protein] + NADP+ <=> trans-Dodec-2-enoyl-[acp] + NADPH + H+ (R04725, EC 1.3.1.10). Catalysed by enoyl-[acyl-carrier protein] reductase I: P423_07610.
21. Dodecanoyl-[acyl-carrier protein] + Malonyl-[acyl-carrier protein] => 3-Oxotetradecanoyl-[acp]. Dodecanoyl-[acyl-carrier protein] + Malonyl-[acyl-carrier protein] <=> 3-Oxotetradecanoyl-[acp] + CO2 + Acyl-carrier protein (R04726, EC 2.3.1.179, 2.3.1.41). Catalysed by 3-oxoacyl-[acyl-carrier-protein] synthase I: P423_12950; 3-oxoacyl-[acyl-carrier-protein] synthase II: P423_05890.
22. 3-Oxotetradecanoyl-[acp] => (3R)-3-Hydroxytetradecanoyl-[acyl-carrier protein]. (3R)-3-Hydroxytetradecanoyl-[acyl-carrier protein] + NADP+ <=> 3-Oxotetradecanoyl-[acp] + NADPH + H+ (R04566, EC 1.1.1.100). Catalysed by 3-oxoacyl-[acyl-carrier protein] reductase: fabG.
23. (3R)-3-Hydroxytetradecanoyl-[acyl-carrier protein] => trans-Tetradec-2-enoyl-[acp]. (3R)-3-Hydroxytetradecanoyl-[acyl-carrier protein] <=> trans-Tetradec-2-enoyl-[acp] + H2O (R04568, EC 4.2.1.59). Catalysed by 3-hydroxyacyl-[acyl-carrier protein] dehydratase / trans-2-decenoyl-[acyl-carrier protein] isomerase: P423_05250; 3-hydroxyacyl-[acyl-carrier-protein] dehydratase: P423_00960.
24. trans-Tetradec-2-enoyl-[acp] => Tetradecanoyl-[acp]. Tetradecanoyl-[acp] + NAD+ <=> trans-Tetradec-2-enoyl-[acp] + NADH + H+ (R04966, EC 1.3.1.9). Catalysed by enoyl-[acyl-carrier protein] reductase I: P423_07610. Alternatively: Tetradecanoyl-[acp] + NADP+ <=> trans-Tetradec-2-enoyl-[acp] + NADPH + H+ (R04967, EC 1.3.1.10). Catalysed by enoyl-[acyl-carrier protein] reductase I: P423_07610.
25. Tetradecanoyl-[acp] + Malonyl-[acyl-carrier protein] => 3-Oxohexadecanoyl-[acp]. Tetradecanoyl-[acp] + Malonyl-[acyl-carrier protein] <=> 3-Oxohexadecanoyl-[acp] + CO2 + Acyl-carrier protein (R04968, EC 2.3.1.179, 2.3.1.41). Catalysed by 3-oxoacyl-[acyl-carrier-protein] synthase I: P423_12950; 3-oxoacyl-[acyl-carrier-protein] synthase II: P423_05890.
26. 3-Oxohexadecanoyl-[acp] => (3R)-3-Hydroxypalmitoyl-[acyl-carrier protein]. (3R)-3-Hydroxypalmitoyl-[acyl-carrier protein] + NADP+ <=> 3-Oxohexadecanoyl-[acp] + NADPH + H+ (R04543, EC 1.1.1.100). Catalysed by 3-oxoacyl-[acyl-carrier protein] reductase: fabG.
27. (3R)-3-Hydroxypalmitoyl-[acyl-carrier protein] => trans-Hexadec-2-enoyl-[acp]. (3R)-3-Hydroxypalmitoyl-[acyl-carrier protein] <=> trans-Hexadec-2-enoyl-[acp] + H2O (R04544, EC 4.2.1.59). Catalysed by 3-hydroxyacyl-[acyl-carrier protein] dehydratase / trans-2-decenoyl-[acyl-carrier protein] isomerase: P423_05250; 3-hydroxyacyl-[acyl-carrier-protein] dehydratase: P423_00960.
28. trans-Hexadec-2-enoyl-[acp] => Hexadecanoyl-[acp]. Hexadecanoyl-[acp] + NAD+ <=> trans-Hexadec-2-enoyl-[acp] + NADH + H+ (R04969, EC 1.3.1.9). Catalysed by enoyl-[acyl-carrier protein] reductase I: P423_07610. Alternatively: Hexadecanoyl-[acp] + NADP+ <=> trans-Hexadec-2-enoyl-[acp] + NADPH + H+ (R04970, EC 1.3.1.10). Catalysed by enoyl-[acyl-carrier protein] reductase I: P423_07610.

beta-Oxidation (module M00087, complete in this genome):
1. Palmitoyl-CoA => trans-Hexadec-2-enoyl-CoA. Palmitoyl-CoA + FAD <=> trans-Hexadec-2-enoyl-CoA + FADH2 (R01279, EC 1.3.99.-). Catalysed by acyl-CoA dehydrogenase: fadE (P423_01165).
2. trans-Hexadec-2-enoyl-CoA <=> (S)-3-Hydroxyhexadecanoyl-CoA. (S)-3-Hydroxyhexadecanoyl-CoA <=> trans-Hexadec-2-enoyl-CoA + H2O (R04738, EC 4.2.1.17). Catalysed by 3-hydroxyacyl-CoA dehydrogenase / enoyl-CoA hydratase / 3-hydroxybutyryl-CoA epimerase: fadJ (P423_13035); 3-hydroxyacyl-CoA dehydrogenase / enoyl-CoA hydratase / 3-hydroxybutyryl-CoA epimerase / enoyl-CoA isomerase: fadB (P423_21370).
3. (S)-3-Hydroxyhexadecanoyl-CoA <=> 3-Oxopalmitoyl-CoA. (S)-3-Hydroxyhexadecanoyl-CoA + NAD+ <=> 3-Oxopalmitoyl-CoA + NADH + H+ (R04737, EC 1.1.1.35). Catalysed by 3-hydroxyacyl-CoA dehydrogenase / enoyl-CoA hydratase / 3-hydroxybutyryl-CoA epimerase: fadJ; 3-hydroxyacyl-CoA dehydrogenase / enoyl-CoA hydratase / 3-hydroxybutyryl-CoA epimerase / enoyl-CoA isomerase: fadB.
4. 3-Oxopalmitoyl-CoA <=> Tetradecanoyl-CoA + Acetyl-CoA. Tetradecanoyl-CoA + Acetyl-CoA <=> CoA + 3-Oxopalmitoyl-CoA (R03991, EC 2.3.1.16). Catalysed by acetyl-CoA acyltransferase: fadI (P423_13040), fadA (P423_21365).
5. Tetradecanoyl-CoA => trans-Tetradec-2-enoyl-CoA. Tetradecanoyl-CoA + FAD <=> trans-Tetradec-2-enoyl-CoA + FADH2 (R03990, EC 1.3.99.-). Catalysed by acyl-CoA dehydrogenase: fadE.
6. trans-Tetradec-2-enoyl-CoA <=> (S)-3-Hydroxytetradecanoyl-CoA. (S)-3-Hydroxytetradecanoyl-CoA <=> trans-Tetradec-2-enoyl-CoA + H2O (R04740, EC 4.2.1.17). Catalysed by 3-hydroxyacyl-CoA dehydrogenase / enoyl-CoA hydratase / 3-hydroxybutyryl-CoA epimerase: fadJ; 3-hydroxyacyl-CoA dehydrogenase / enoyl-CoA hydratase / 3-hydroxybutyryl-CoA epimerase / enoyl-CoA isomerase: fadB.
7. (S)-3-Hydroxytetradecanoyl-CoA <=> 3-Oxotetradecanoyl-CoA. (S)-3-Hydroxytetradecanoyl-CoA + NAD+ <=> 3-Oxotetradecanoyl-CoA + NADH (R04739, EC 1.1.1.35). Catalysed by 3-hydroxyacyl-CoA dehydrogenase / enoyl-CoA hydratase / 3-hydroxybutyryl-CoA epimerase: fadJ; 3-hydroxyacyl-CoA dehydrogenase / enoyl-CoA hydratase / 3-hydroxybutyryl-CoA epimerase / enoyl-CoA isomerase: fadB.
8. 3-Oxotetradecanoyl-CoA <=> Lauroyl-CoA + Acetyl-CoA. Lauroyl-CoA + Acetyl-CoA <=> CoA + 3-Oxotetradecanoyl-CoA (R03858, EC 2.3.1.16). Catalysed by acetyl-CoA acyltransferase: fadI, fadA.
9. Lauroyl-CoA => 2-trans-Dodecenoyl-CoA. Lauroyl-CoA + FAD <=> 2-trans-Dodecenoyl-CoA + FADH2 (R03857, EC 1.3.99.-). Catalysed by acyl-CoA dehydrogenase: fadE.
10. 2-trans-Dodecenoyl-CoA <=> (S)-3-Hydroxydodecanoyl-CoA. (S)-3-Hydroxydodecanoyl-CoA <=> 2-trans-Dodecenoyl-CoA + H2O (R04170, EC 4.2.1.17). Catalysed by 3-hydroxyacyl-CoA dehydrogenase / enoyl-CoA hydratase / 3-hydroxybutyryl-CoA epimerase: fadJ; 3-hydroxyacyl-CoA dehydrogenase / enoyl-CoA hydratase / 3-hydroxybutyryl-CoA epimerase / enoyl-CoA isomerase: fadB.
11. (S)-3-Hydroxydodecanoyl-CoA <=> 3-Oxododecanoyl-CoA. (S)-3-Hydroxydodecanoyl-CoA + NAD+ <=> 3-Oxododecanoyl-CoA + NADH + H+ (R04741, EC 1.1.1.35). Catalysed by 3-hydroxyacyl-CoA dehydrogenase / enoyl-CoA hydratase / 3-hydroxybutyryl-CoA epimerase: fadJ; 3-hydroxyacyl-CoA dehydrogenase / enoyl-CoA hydratase / 3-hydroxybutyryl-CoA epimerase / enoyl-CoA isomerase: fadB.
12. 3-Oxododecanoyl-CoA <=> Decanoyl-CoA + Acetyl-CoA. Decanoyl-CoA + Acetyl-CoA <=> CoA + 3-Oxododecanoyl-CoA (R04742, EC 2.3.1.16). Catalysed by acetyl-CoA acyltransferase: fadI, fadA.
13. Decanoyl-CoA => trans-Dec-2-enoyl-CoA. Decanoyl-CoA + FAD <=> trans-Dec-2-enoyl-CoA + FADH2 (R04754, EC 1.3.99.-). Catalysed by acyl-CoA dehydrogenase: fadE.
14. trans-Dec-2-enoyl-CoA <=> (S)-Hydroxydecanoyl-CoA. (S)-Hydroxydecanoyl-CoA <=> trans-Dec-2-enoyl-CoA + H2O (R04744, EC 4.2.1.17). Catalysed by 3-hydroxyacyl-CoA dehydrogenase / enoyl-CoA hydratase / 3-hydroxybutyryl-CoA epimerase: fadJ; 3-hydroxyacyl-CoA dehydrogenase / enoyl-CoA hydratase / 3-hydroxybutyryl-CoA epimerase / enoyl-CoA isomerase: fadB.
15. (S)-Hydroxydecanoyl-CoA <=> 3-Oxodecanoyl-CoA. Reaction R04743. No gene is listed for this step.
16. 3-Oxodecanoyl-CoA <=> Octanoyl-CoA + Acetyl-CoA. Octanoyl-CoA + Acetyl-CoA <=> CoA + 3-Oxodecanoyl-CoA (R03778, EC 2.3.1.16). Catalysed by acetyl-CoA acyltransferase: fadI, fadA.
17. Octanoyl-CoA => trans-Oct-2-enoyl-CoA. Octanoyl-CoA + FAD <=> trans-Oct-2-enoyl-CoA + FADH2 (R03777, EC 1.3.99.-). Catalysed by acyl-CoA dehydrogenase: fadE.
18. trans-Oct-2-enoyl-CoA <=> (S)-3-Hydroxyoctanoyl-CoA. (S)-3-Hydroxyoctanoyl-CoA <=> trans-Oct-2-enoyl-CoA + H2O (R04746, EC 4.2.1.17). Catalysed by 3-hydroxyacyl-CoA dehydrogenase / enoyl-CoA hydratase / 3-hydroxybutyryl-CoA epimerase: fadJ; 3-hydroxyacyl-CoA dehydrogenase / enoyl-CoA hydratase / 3-hydroxybutyryl-CoA epimerase / enoyl-CoA isomerase: fadB.
19. (S)-3-Hydroxyoctanoyl-CoA <=> 3-Oxooctanoyl-CoA. (S)-3-Hydroxyoctanoyl-CoA + NAD+ <=> 3-Oxooctanoyl-CoA + NADH + H+ (R04745, EC 1.1.1.35). Catalysed by 3-hydroxyacyl-CoA dehydrogenase / enoyl-CoA hydratase / 3-hydroxybutyryl-CoA epimerase: fadJ; 3-hydroxyacyl-CoA dehydrogenase / enoyl-CoA hydratase / 3-hydroxybutyryl-CoA epimerase / enoyl-CoA isomerase: fadB.
20. 3-Oxooctanoyl-CoA <=> Hexanoyl-CoA + Acetyl-CoA. Hexanoyl-CoA + Acetyl-CoA <=> CoA + 3-Oxooctanoyl-CoA (R04747, EC 2.3.1.16). Catalysed by acetyl-CoA acyltransferase: fadI, fadA.
21. Hexanoyl-CoA => trans-Hex-2-enoyl-CoA. Hexanoyl-CoA + FAD <=> trans-Hex-2-enoyl-CoA + FADH2 (R04751, EC 1.3.99.-). Catalysed by acyl-CoA dehydrogenase: fadE.
22. trans-Hex-2-enoyl-CoA <=> (S)-Hydroxyhexanoyl-CoA. (S)-Hydroxyhexanoyl-CoA <=> trans-Hex-2-enoyl-CoA + H2O (R04749, EC 4.2.1.17). Catalysed by 3-hydroxyacyl-CoA dehydrogenase / enoyl-CoA hydratase / 3-hydroxybutyryl-CoA epimerase: fadJ; 3-hydroxyacyl-CoA dehydrogenase / enoyl-CoA hydratase / 3-hydroxybutyryl-CoA epimerase / enoyl-CoA isomerase: fadB.
23. (S)-Hydroxyhexanoyl-CoA <=> 3-Oxohexanoyl-CoA. (S)-Hydroxyhexanoyl-CoA + NAD+ <=> 3-Oxohexanoyl-CoA + NADH + H+ (R04748, EC 1.1.1.35). Catalysed by 3-hydroxyacyl-CoA dehydrogenase / enoyl-CoA hydratase / 3-hydroxybutyryl-CoA epimerase: fadJ; 3-hydroxyacyl-CoA dehydrogenase / enoyl-CoA hydratase / 3-hydroxybutyryl-CoA epimerase / enoyl-CoA isomerase: fadB.
24. 3-Oxohexanoyl-CoA <=> Butanoyl-CoA + Acetyl-CoA. Acetyl-CoA + Butanoyl-CoA <=> CoA + 3-Oxohexanoyl-CoA (R01177, EC 2.3.1.16, 2.3.1.9). Catalysed by acetyl-CoA C-acetyltransferase: P423_12470, P423_15720; acetyl-CoA acyltransferase: fadI, fadA.
25. Butanoyl-CoA <=> Crotonoyl-CoA. Butanoyl-CoA + FAD <=> FADH2 + Crotonoyl-CoA (R01175, EC 1.3.99.-). Catalysed by acyl-CoA dehydrogenase: fadE.
26. Crotonoyl-CoA <=> (S)-3-Hydroxybutanoyl-CoA. (S)-3-Hydroxybutanoyl-CoA <=> Crotonoyl-CoA + H2O (R03026, EC 4.2.1.17). Catalysed by 3-hydroxyacyl-CoA dehydrogenase / enoyl-CoA hydratase / 3-hydroxybutyryl-CoA epimerase: fadJ; 3-hydroxyacyl-CoA dehydrogenase / enoyl-CoA hydratase / 3-hydroxybutyryl-CoA epimerase / enoyl-CoA isomerase: fadB.
27. (S)-3-Hydroxybutanoyl-CoA <=> Acetoacetyl-CoA. (S)-3-Hydroxybutanoyl-CoA + NAD+ <=> Acetoacetyl-CoA + NADH + H+ (R01975, EC 1.1.1.35). Catalysed by 3-hydroxyacyl-CoA dehydrogenase / enoyl-CoA hydratase / 3-hydroxybutyryl-CoA epimerase: fadJ; 3-hydroxyacyl-CoA dehydrogenase / enoyl-CoA hydratase / 3-hydroxybutyryl-CoA epimerase / enoyl-CoA isomerase: fadB.
28. Acetoacetyl-CoA <=> Acetyl-CoA. 2 Acetyl-CoA <=> CoA + Acetoacetyl-CoA (R00238, EC 2.3.1.16, 2.3.1.9). Catalysed by acetyl-CoA C-acetyltransferase: P423_12470, P423_15720; acetyl-CoA acyltransferase: fadI, fadA.

Fatty acid biosynthesis, initiation (module M00082, complete in this genome):
1. Acetyl-CoA => Malonyl-CoA. ATP + Acetyl-CoA + HCO3- <=> ADP + Orthophosphate + Malonyl-CoA (R00742, EC 6.4.1.2). Catalysed by acetyl-CoA carboxylase, biotin carboxylase subunit: P423_18210; acetyl-CoA carboxylase carboxyl transferase subunit alpha: P423_00985; acetyl-CoA carboxylase carboxyl transferase subunit beta: P423_12915; acetyl-CoA carboxylase biotin carboxyl carrier protein: P423_18205.
2. Malonyl-CoA => Malonyl-[acyl-carrier protein]. Malonyl-CoA + Acyl-carrier protein <=> CoA + Malonyl-[acyl-carrier protein] (R01626, EC 2.3.1.39). Catalysed by [acyl-carrier-protein] S-malonyltransferase: P423_05875.
3. From the substrate of step 1: Acetyl-CoA => Acetyl-[acyl-carrier protein]. Reaction R01624. No gene is listed for this step.
4. Acetyl-[acyl-carrier protein] + Malonyl-[acyl-carrier protein] => Acetoacetyl-[acp]. Reaction R04355 (P423_12950, P423_05890), as in step 1 of module M00083.
  Alternative to steps 3-4: Acetyl-CoA + Malonyl-[acyl-carrier protein] => Acetoacetyl-[acp]. Acetyl-CoA + Malonyl-[acyl-carrier protein] <=> Acetoacetyl-[acp] + CoA + CO2 (R10707, EC 2.3.1.180). Catalysed by 3-oxoacyl-[acyl-carrier-protein] synthase III: P423_05870, P423_06930.

Further reactions:
  Hexadecanoic acid => Palmitoyl-CoA. ATP + Hexadecanoic acid + CoA <=> AMP + Palmitoyl-CoA + Diphosphate (R01280, EC 6.2.1.3). Catalysed by long-chain-fatty-acid---CoA ligase: P423_09575.
  Hexadecanoyl-[acp] => 3-Oxostearoyl-[acp]. Hexadecanoyl-[acp] + Malonyl-[acyl-carrier protein] <=> 3-Oxostearoyl-[acp] + Acyl-carrier protein + CO2 (R07762, EC 2.3.1.179, 2.3.1.41). Catalysed by 3-oxoacyl-[acyl-carrier-protein] synthase I: P423_12950; 3-oxoacyl-[acyl-carrier-protein] synthase II: P423_05890.
  3-Oxostearoyl-[acp] => (3R)-3-Hydroxyoctadecanoyl-[acyl-carrier protein]. 3-Oxostearoyl-[acp] + NADPH + H+ <=> (3R)-3-Hydroxyoctadecanoyl-[acyl-carrier protein] + NADP+ (R07763, EC 1.1.1.100). Catalysed by 3-oxoacyl-[acyl-carrier protein] reductase: fabG.
  (3R)-3-Hydroxyoctadecanoyl-[acyl-carrier protein] => (2E)-Octadecenoyl-[acp]. (3R)-3-Hydroxyoctadecanoyl-[acyl-carrier protein] <=> (2E)-Octadecenoyl-[acp] + H2O (R07764, EC 2.3.1.-, 4.2.1.-). Catalysed by 3-hydroxyacyl-[acyl-carrier-protein] dehydratase: P423_00960.
  (2E)-Octadecenoyl-[acp] => Octadecanoyl-[acyl-carrier protein]. (2E)-Octadecenoyl-[acp] + NADH + H+ <=> Octadecanoyl-[acyl-carrier protein] + NAD+ (R07765, EC 1.3.1.9). Catalysed by enoyl-[acyl-carrier protein] reductase I: P423_07610.

Modules complete in this genome:
  beta-Oxidation, acyl-CoA synthesis (M00086)
  Fatty acid biosynthesis, initiation (M00082)
  Fatty acid biosynthesis, elongation (M00083)
  beta-Oxidation (M00087)
